ecYeastGEM_LpH (SysBioChalmers/workshops): Arginine biosynthesis
Organism: Saccharomyces cerevisiae S288C
34 reactions and 16 genes.

- ATP [mitochondrion] + N-acetyl-L-glutamate [mitochondrion] + 3.6075e-05 prot_Q01217 [cytoplasm] -> ADP [mitochondrion] + N-acetyl-L-gamma-glutamyl phosphate [mitochondrion]. acetylglutamate kinase (No1), encoded by ARG56 [YER069W].
- H+ [mitochondrion] + N-acetyl-L-gamma-glutamyl phosphate [mitochondrion] + NADPH [mitochondrion] + 3.6075e-05 prot_Q01217 [cytoplasm] -> 2-acetamido-5-oxopentanoate [mitochondrion] + NADP(+) [mitochondrion] + phosphate [mitochondrion]. N-acetyl-g-glutamyl-phosphate reductase (No1), encoded by ARG56 [YER069W].
- 2-acetamido-5-oxopentanoate [mitochondrion] + L-glutamate [mitochondrion] + 0.00017921 prot_P18544 [cytoplasm] -> 2-oxoglutarate [mitochondrion] + N(2)-acetyl-L-ornithine [mitochondrion]. acteylornithine transaminase (No1), encoded by ARG8 [YOL140W].
- 2-oxoglutarate [mitochondrion] + L-alanine [mitochondrion] + 4.5612e-05 prot_P52893 [cytoplasm] -> L-glutamate [mitochondrion] + pyruvate [mitochondrion]. L-alanine transaminase (No1), encoded by ALT1 [YLR089C].
- L-glutamate [mitochondrion] + oxaloacetate [mitochondrion] + 4.8393e-07 prot_Q01802 [cytoplasm] -> 2-oxoglutarate [mitochondrion] + L-aspartate [mitochondrion]. aspartate transaminase (No1), encoded by AAT1 [YKL106W].
- 2-oxoglutarate [mitochondrion] + erythro-4-hydroxy-L-glutamic acid [mitochondrion] + 8.6266e-07 prot_Q01802 [cytoplasm] -> 4-hydroxy-2-oxoglutarate [mitochondrion] + L-glutamate [mitochondrion]. L-erythro-4-hydroxyglutamate:2-oxoglutarate aminotransferase (No1), encoded by AAT1 [YKL106W].
- acetyl-CoA + L-glutamate -> pmet_r_0761 in the mitochondrion. N-acteylglutamate synthase (arm), encoded by ARG2 [YJL071W] or ARG7 [YMR062C].
- pmet_r_0761 [mitochondrion] + 0.0012626 prot_P40360 [cytoplasm] -> CoA [mitochondrion] + H+ [mitochondrion] + N-acetyl-L-glutamate [mitochondrion]. N-acteylglutamate synthase (No1), encoded by ARG2 [YJL071W].
- CoA + H+ + N-acetyl-L-glutamate -> pmet_r_0761_REV in the mitochondrion. N-acteylglutamate synthase (reversible) (arm), encoded by ARG2 [YJL071W] or ARG7 [YMR062C].
- 0.00035613 prot_P40360 [cytoplasm] + pmet_r_0761_REV [mitochondrion] -> acetyl-CoA [mitochondrion] + L-glutamate [mitochondrion]. N-acteylglutamate synthase (reversible) (No1), encoded by ARG2 [YJL071W].
- L-glutamate [mitochondrion] + N(2)-acetyl-L-ornithine [mitochondrion] + 1.58329e-05 prot_Q04728 [cytoplasm] -> N-acetyl-L-glutamate [mitochondrion] + ornithine [mitochondrion]. ornithine transacetylase (No1), encoded by ARG7 [YMR062C].
- L-glutamate [mitochondrion] + pyruvate [mitochondrion] + 3.215e-05 prot_P52893 [cytoplasm] -> 2-oxoglutarate [mitochondrion] + L-alanine [mitochondrion]. L-alanine transaminase (reversible) (No1), encoded by ALT1 [YLR089C].
- 1.3291e-05 prot_Q04728 [cytoplasm] + pmet_r_0761_REV [mitochondrion] -> acetyl-CoA [mitochondrion] + L-glutamate [mitochondrion]. N-acteylglutamate synthase (reversible) (No2), encoded by ARG7 [YMR062C].
- pmet_r_0761 [mitochondrion] + 0.0012626 prot_Q04728 [cytoplasm] -> CoA [mitochondrion] + H+ [mitochondrion] + N-acetyl-L-glutamate [mitochondrion]. N-acteylglutamate synthase (No2), encoded by ARG7 [YMR062C].
- 3 H+ + H2O + urea-1-carboxylic acid + 1.068e-05 prot_P32528 -> 2 ammonium + 2 CO2 in the cytoplasm. allophanate hydrolase (No1), encoded by DUR12 [YBR208C].
- H2O + L-arginine + 0.0010288 prot_P00812 -> ornithine + urea in the cytoplasm. arginase (No1), encoded by CAR1 [YPL111W].
- carbamoyl phosphate + ornithine + 3.3875e-06 prot_P05150 -> H+ + L-citrulline + phosphate in the cytoplasm. ornithine carbamoyltransferase (No1), encoded by ARG3 [YJL088W].
- ATP + L-aspartate + L-citrulline + 1.6101e-05 prot_P22768 -> (N(omega)-L-arginino)succinic acid + AMP + diphosphate + H+ in the cytoplasm. argininosuccinate synthase (No1), encoded by ARG1 [YOL058W].
- (N(omega)-L-arginino)succinic acid + 9.4805e-08 prot_P04076 -> fumarate + L-arginine in the cytoplasm. argininosuccinate lyase (No1), encoded by ARG4 [YHR018C].
- fumarate + L-arginine + 9.4805e-08 prot_P04076 -> (N(omega)-L-arginino)succinic acid in the cytoplasm. argininosuccinate lyase (reversible) (No1), encoded by ARG4 [YHR018C].
- (N(omega)-L-arginino)succinic acid + AMP + diphosphate + H+ + 1.6101e-05 prot_P22768 -> ATP + L-aspartate + L-citrulline in the cytoplasm. argininosuccinate synthase (reversible) (No1), encoded by ARG1 [YOL058W].
- 2-oxoglutarate + L-aspartate + 8.6266e-07 prot_P23542 -> L-glutamate + oxaloacetate in the cytoplasm. aspartate transaminase (No1), encoded by AAT2 [YLR027C].
- H2O + L-glutamate + NAD + 1.1574e-05 prot_P33327 -> 2-oxoglutarate + ammonium + H+ + NADH in the cytoplasm. glutamate dehydrogenase (NAD) (No1), encoded by GDH2 [YDL215C].
- 2-oxoglutarate + ammonium + H+ + NADPH -> pmet_r_0471 in the cytoplasm. glutamate dehydrogenase (NADP) (arm), encoded by GDH3 [YAL062W] or GDH1 [YOR375C].
- pmet_r_0471 + 5.2087e-06 prot_P39708 -> H2O + L-glutamate + NADP(+) in the cytoplasm. glutamate dehydrogenase (NADP) (No1), encoded by GDH3 [YAL062W].
- ammonium + ATP + L-glutamate + 5.2709e-06 prot_P32288 -> ADP + H+ + L-glutamine + phosphate in the cytoplasm. glutamine synthetase (No1), encoded by GLN1 [YPR035W].
- L-glutamate + oxaloacetate + 4.8393e-07 prot_P23542 -> 2-oxoglutarate + L-aspartate in the cytoplasm. aspartate transaminase (reversible) (No1), encoded by AAT2 [YLR027C].
- 2-oxoglutarate + erythro-4-hydroxy-L-glutamic acid + 8.6266e-07 prot_P23542 -> 4-hydroxy-2-oxoglutarate + L-glutamate in the cytoplasm. L-erythro-4-hydroxyglutamate:2-oxoglutarate aminotransferase (No1), encoded by AAT2 [YLR027C].
- pmet_r_0471 + 5.2087e-06 prot_P07262 -> H2O + L-glutamate + NADP(+) in the cytoplasm. glutamate dehydrogenase (NADP) (No2), encoded by GDH1 [YOR375C].
- ATP + bicarbonate + urea + 1.3177e-06 prot_P32528 -> ADP + H+ + phosphate + urea-1-carboxylic acid in the cytoplasm. urea carboxylase (No1), encoded by DUR12 [YBR208C].
- 2-oxoglutarate [peroxisome] + L-aspartate [peroxisome] + 8.6266e-07 prot_P23542 [cytoplasm] -> L-glutamate [peroxisome] + oxaloacetate [peroxisome]. aspartate transaminase (No1), encoded by AAT2 [YLR027C].
- 3-(4-hydroxyphenyl)pyruvate [peroxisome] + L-glutamate [peroxisome] + 4.1459e-07 prot_P23542 [cytoplasm] -> 2-oxoglutarate [peroxisome] + L-tyrosine [peroxisome]. tyrosine transaminase (No1), encoded by AAT2 [YLR027C].
- 2-oxoglutarate [peroxisome] + erythro-4-hydroxy-L-glutamic acid [peroxisome] + 8.6266e-07 prot_P23542 [cytoplasm] -> 4-hydroxy-2-oxoglutarate [peroxisome] + L-glutamate [peroxisome]. L-erythro-4-hydroxyglutamate:2-oxoglutarate aminotransferase (No1), encoded by AAT2 [YLR027C].
- L-glutamate [peroxisome] + oxaloacetate [peroxisome] + 4.8393e-07 prot_P23542 [cytoplasm] -> 2-oxoglutarate [peroxisome] + L-aspartate [peroxisome]. aspartate transaminase (reversible) (No1), encoded by AAT2 [YLR027C].